Transport, extracellular in an organism or community that the file does not name
Subsystem of SRR9206269.asm1 (Gibbons-Lab/2021_microbiome_course_data), a genome-scale metabolic model of an organism or community that the file does not name. It holds 32 reactions and 20 genes.
The model file names no subsystems; reactions are grouped by the subsystem or pathway that their identifiers have in BiGG, VMH, KEGG or MetaCyc, so a group may be only a fragment of its pathway.

1. Acetaldehyde reversible transport (ACALDt)
   Acetaldehyde [extracellular space] <-> Acetaldehyde [cytosol]
   Genes: none (spontaneous)

2. Transport of N-Acetyl-L-Glutamate, Diffusion (ACGLUtd)
   N-Acetyl-L-glutamate [cytosol] <-> N-Acetyl-L-glutamate [extracellular space]

3. N-acetyl-D-mannosamine transport via PTS (ACMANApts)
   N-Acetyl-D-mannosamine [extracellular space] + Phosphoenolpyruvate [cytosol] -> N-Acetyl-D-mannosamine 6-phosphate [cytosol] + Pyruvate [cytosol]
   Genes: k141_58_62

4. 2 oxoglutarate reversible transport via symport (AKGt2r)
   2-Oxoglutarate [extracellular space] + H+ [extracellular space] -> 2-Oxoglutarate [cytosol] + H+ [cytosol]
   Genes: k141_71_204

5. L alanine reversible transport via proton symport (ALAt2r)
   L-Alanine [extracellular space] + H+ [extracellular space] -> L-Alanine [cytosol] + H+ [cytosol]
   Genes: k141_42_153

6. Alanine-Sodium symporter (ALAt4)
   L-Alanine [extracellular space] + Sodium [extracellular space] -> L-Alanine [cytosol] + Sodium [cytosol]
   Genes: k141_42_153 or k141_42_235

7. L-asparagine transport in via sodium symport (ASNt4)
   L-Asparagine [extracellular space] + Sodium [extracellular space] -> L-Asparagine [cytosol] + Sodium [cytosol]
   Genes: k141_42_235

8. Benzoate transport (diffusion) (BZt)
   Benzoate [extracellular space] <-> Benzoate [cytosol]
   Genes: none (spontaneous)

9. CAATPS
   ATP [cytosol] + 2 Calcium [cytosol] + H2O [cytosol] -> ADP [cytosol] + 2 Calcium [extracellular space] + H+ [extracellular space] + Phosphate [cytosol]
   Genes: k141_70_181

10. CO2 transporter via diffusion (CO2t)
   CO2 [extracellular space] <-> CO2 [cytosol]
   Genes: k141_71_77 (can also be spontaneous)

11. Ethanolamine transport via diffusion  extracellular (ETHAt)
   Ethanolamine [extracellular space] <-> Ethanolamine [cytosol]

12. Iron  II  transport (FE2t)
   Fe2+ [extracellular space] -> Fe2+ [cytosol]
   Genes: k141_50_157 or k141_58_44 or k141_75_153 or k141_7_86

13. Formate transport via diffusion (FORt)
   Formate [cytosol] -> Formate [extracellular space]
   Genes: k141_69_64

14. Glycoaldehydye reversible transport (GCALDt)
   Glycolaldehyde [extracellular space] <-> Glycolaldehyde [cytosol]

15. Glyceraldehyde facilitated diffusion (GLYALDt)
   D-Glyceraldehyde [extracellular space] <-> D-Glyceraldehyde [cytosol]
   Genes: k141_71_77

16. Glycerol transport via channel (GLYCt)
   Glycerol [cytosol] <-> Glycerol [extracellular space]
   Genes: k141_71_77

17. Glycine reversible transport via proton symport (GLYt2r)
   Glycine [extracellular space] + H+ [extracellular space] -> Glycine [cytosol] + H+ [cytosol]
   Genes: k141_42_153

18. Glycine transport via sodium symport (GLYt4)
   Glycine [extracellular space] + Sodium [extracellular space] -> Glycine [cytosol] + Sodium [cytosol]
   Genes: k141_42_153 or k141_42_235

19. Guanine transport (GUAt)
   Guanine [extracellular space] <-> Guanine [cytosol]
   Genes: k141_71_33

20. H2O transport via diffusion (H2Ot)
   H2O [extracellular space] <-> H2O [cytosol]
   Genes: k141_71_77 (can also be spontaneous)

21. HMR 9638 (HMR_9638)
   4-Aminobutanal [cytosol] <-> 4-Aminobutanal [extracellular space]

22. Lactose transport via proton symport (LCTSt)
   H+ [extracellular space] + Lactose [extracellular space] -> H+ [cytosol] + Lactose [cytosol]

23. D mannose transport in via proton symport (MANt2)
   H+ [extracellular space] + D-Mannose [extracellular space] -> H+ [cytosol] + D-Mannose [cytosol]
   Genes: k141_42_125 or k141_46_19

24. Sodium proton antiporter  HNA is 11 (NAt3_1)
   H+ [extracellular space] + Sodium [cytosol] -> H+ [cytosol] + Sodium [extracellular space]
   Genes: k141_22_34 or k141_70_110 or k141_70_147 or k141_73_19

25. Ammonia reversible transport (NH4t)
   Ammonium [extracellular space] <-> Ammonium [cytosol]
   Genes: k141_71_77

26. NO transport (diffusion) (NOt)
   Nitric oxide [extracellular space] <-> Nitric oxide [cytosol]

27. Octadecenoate  n C181  transport in via uniport (OCDCEAt)
   Octadecenoate (n-C18:1) [extracellular space] <-> Octadecenoate (n-C18:1) [cytosol]

28. Heme transport (PHEMEt)
   Protoheme [extracellular space] <-> Protoheme [cytosol]

29. Phosphate reversible transport via symport (PIt2r)
   H+ [extracellular space] + Phosphate [extracellular space] -> H+ [cytosol] + Phosphate [cytosol]
   Genes: k141_42_158

30. Spermidine transport in via proton antiport (SPMDt3i)
   H+ [extracellular space] + Spermidine [cytosol] -> H+ [cytosol] + Spermidine [extracellular space]
   Genes: k141_50_15

31. Thymine reversible transport via facilated diffusion (THYMt)
   Thymine [extracellular space] <-> Thymine [cytosol]
   Genes: k141_71_33

32. Uracil transport via facilated diffusion (URAt)
   Uracil [extracellular space] <-> Uracil [cytosol]
   Genes: k141_71_33